SRR9275038.asm1 (Gibbons-Lab/2021_microbiome_course_data): Alternate Carbon Metabolism
Organism: an organism or community that the file does not name
98 reactions and 64 genes.
The model file names no subsystems; reactions are grouped by the subsystem or pathway that their identifiers have in BiGG, VMH, KEGG or MetaCyc, so a group may be only a fragment of its pathway.

1. S-Propane-1,2-diol facilitated transport
   (S)-Propane-1,2-diol [extracellular space] ⇌ (S)-Propane-1,2-diol [cytosol]
   Genes: k141_46_32

2. Lacaldehyde reductase (S-propane-1,2-diol forming), EC 1.1.1.77
   H+ + L-Lactaldehyde + NADH ⇌ (S)-Propane-1,2-diol + NAD+  (cytosol)
   Genes: k141_61_137

3. 2-dehydro-3-deoxy-D-arabinonate Aldolase
   2-dehydro-3-deoxy-D-arabinonate ⇌ Glycolaldehyde + Pyruvate  (cytosol)
   Genes: k141_31_8

4. 2-dehydro-D-gluconate reductase (NADH)
   2-Dehydro-D-gluconate + H+ + NADH → D-Gluconate + NAD+  (cytosol)
   Genes: k141_57_191

5. Gluconokinase, EC 2.7.1.12
   ATP + D-Gluconate → 6-Phospho-D-gluconate + ADP + H+  (cytosol)
   Genes: k141_29_58

6. Phosphogluconate phosphatase
   6-Phospho-D-gluconate + H2O → D-Gluconate + Phosphate  (cytosol)
   Genes: k141_41_25 or k141_57_131

7. 2-dehydro-D-gluconate reductase (NADPH), EC 1.1.1.215
   2-Dehydro-D-gluconate + H+ + NADPH → D-Gluconate + NADP+  (cytosol)
   Genes: k141_57_191

8. Alpha-amylase (periplasm)
   1,4-alpha-D-glucan → Maltohexaose  (periplasm)
   Genes: k141_36_2 or k141_41_52

9. Arbutin 6-phosphate glucohydrolase, EC 3.2.1.86
   Arbutin 6-phosphate + H2O → D-Glucose 6-phosphate + Hydroquinone  (cytosol)
   Genes: k141_51_97

10. Phosphoglucomutase, EC 5.4.2.2, 5.4.2.5, 5.4.2.8
   D-Glucose 1-phosphate ⇌ D-Glucose 6-phosphate  (cytosol)
   Genes: k141_31_5 or k141_41_25 or k141_57_131 or k141_61_109

11. N-acetylmuramate 6-phosphate hydrolase, EC 4.2.1.126
   N-acetylmuramate 6-phosphate + H2O → N-Acetyl-D-glucosamine 6-phosphate + D-Lactate  (cytosol)

12. N-acetylmannosamine 6-phosphate epimerase, EC 5.1.3.9
   N-Acetyl-D-mannosamine 6-phosphate ⇌ N-Acetyl-D-glucosamine 6-phosphate  (cytosol)

13. Adenosine hydrolase, EC 3.2.2.1, 3.2.2.7, 3.2.2.8
   Adenosine + H2O → Adenine + D-Ribose  (cytosol)
   Genes: k141_43_26

14. Ribokinase, EC 2.7.1.15
   ATP + D-Ribose → ADP + H+ + Alpha-D-Ribose 5-phosphate  (cytosol)
   Genes: k141_46_25

15. Phosphopentomutase, EC 5.4.2.2, 5.4.2.7
   Alpha-D-Ribose 1-phosphate ⇌ Alpha-D-Ribose 5-phosphate  (cytosol)
   Genes: k141_31_5 or k141_61_109

16. Ribose 5-phosphate phosphatase
   H2O + Alpha-D-Ribose 5-phosphate → Phosphate + D-Ribose  (cytosol)
   Genes: k141_43_221 or k141_57_131 or k141_61_199

17. Alcohol dehydrogenase (methanol), EC 1.1.1.244
   Methanol + NAD+ ⇌ Formaldehyde + H+ + NADH  (cytosol)
   Genes: k141_61_137

18. Alcohol dehydrogenase (glycerol), EC 1.1.1.21, 1.1.1.72
   D-Glyceraldehyde + H+ + NADH ⇌ Glycerol + NAD+  (cytosol)
   Genes: k141_61_137 or k141_61_63

19. Alcohol dehydrogenase (butanol), EC 1.1.1.-
   Butanol + NAD+ ⇌ Butanal + H+ + NADH  (cytosol)
   Genes: k141_61_137 or k141_61_63

20. Aldehyde dehydrogenase (butanal, NAD)
   Butanal + H2O + NAD+ → Butyrate (n-C4:0) + 2 H+ + NADH  (cytosol)

21. Acetyl-CoA:butyrate-CoA transferase, EC 2.8.3.8
   Acetyl-CoA + Butyrate (n-C4:0) → Acetate + Butanoyl-CoA  (cytosol)

22. Aldehyde dehydrogenase (phenylacetaldehyde, NAD), EC 1.2.1.39, 1.2.1.5
   H2O + NAD+ + Phenylacetaldehyde ⇌ 2 H+ + NADH + Phenylacetic acid  (cytosol)

23. N-acetyl-D-mannosamine kinase, EC 2.7.1.60
   N-Acetyl-D-mannosamine + ATP → N-Acetyl-D-mannosamine 6-phosphate + ADP + H+  (cytosol)
   Genes: k141_31_36 or k141_61_167 or k141_61_181

24. L-arabinose isomerase, EC 5.3.1.4, 5.3.1.5
   L-Arabinose ⇌ L-Ribulose  (cytosol)
   Genes: k141_46_88

25. L-ribulokinase (L-ribulose), EC 2.7.1.16
   ATP + L-Ribulose → ADP + H+ + L-Ribulose 5-phosphate  (cytosol)
   Genes: k141_46_86

26. L-ribulose-phosphate 4-epimerase, EC 5.1.3.4
   L-Ribulose 5-phosphate ⇌ D-Xylulose 5-phosphate  (cytosol)
   Genes: k141_35_29 or k141_46_87

27. L-ascorbate 6-phosphate lactonase, EC 3.1.1.-
   L-ascorbate-6-phosphate + H2O → 3-keto-L-gulonate-6-phosphate + H+  (cytosol)

28. 3-keto-L-gulonate 6-phosphate decarboxylase, EC 4.1.1.85
   3-keto-L-gulonate-6-phosphate + H+ → CO2 + L-Xylulose 5-phosphate  (cytosol)

29. L-xylulose 5-phosphate 3-epimerase, EC 5.-.-.-, 5.1.3.22
   L-Xylulose 5-phosphate → L-Ribulose 5-phosphate  (cytosol)

30. 6-phospho-beta-glucosidase
   6-Phospho-beta-D-glucosyl-(1,4)-D-glucose + H2O → D-Glucose 6-phosphate + D-Glucose  (cytosol)
   Genes: k141_45_37 or k141_51_97

31. Xylose isomerase, EC 5.3.1.5
   D-Glucose ⇌ D-Fructose  (cytosol)
   Genes: k141_61_156

32. Hexokinase (D-fructose:ATP), EC 2.7.1.1, 2.7.1.4
   ATP + D-Fructose → ADP + D-Fructose 6-phosphate + H+  (cytosol)
   Genes: k141_31_36 or k141_46_25

33. D-fructose 6-phosphate phosphatase
   D-Fructose 6-phosphate + H2O → D-Fructose + Phosphate  (cytosol)
   Genes: k141_43_221 or k141_57_131 or k141_61_199

34. Mannitol-1-phosphate 5-dehydrogenase, EC 1.1.1.17
   D-Mannitol 1-phosphate + NAD+ ⇌ D-Fructose 6-phosphate + H+ + NADH  (cytosol)

35. Mannose-6-phosphate isomerase, EC 5.3.1.8
   D-Mannose 6-phosphate ⇌ D-Fructose 6-phosphate  (cytosol)
   Genes: k141_35_108 or k141_35_70

36. Sorbitol-6-phosphate dehydrogenase, EC 1.1.1.140
   NAD+ + D-Sorbitol 6-phosphate ⇌ D-Fructose 6-phosphate + H+ + NADH  (cytosol)

37. 3,5-cyclic-nucleotide phosphodiesterase
   Cyclic diguanosine monophosphate + H2O → 5-Phosphoguanylyl(3->5)guanosine + H+  (cytosol)
   Genes: k141_34_40 or k141_46_99

38. Cytidine hydrolase, EC 3.2.2.3, 3.2.2.8
   Cytidine + H2O → Cytosine + D-Ribose  (cytosol)
   Genes: k141_43_26

39. Diacetylchitobiose-6-phosphate hydrolase
   Diacetylchitobiose-6-phosphate + H2O → N-Acetyl-D-glucosamine 6-phosphate + N-Acetyl-D-glucosamine  (cytosol)

40. 2,5-diketo-D-gluconate reductase
   2,5-diketo-D-gluconate + H+ + NADPH → 2-Dehydro-L-gulonate + NADP+  (cytosol)
   Genes: k141_43_49 or k141_46_97

41. 2-dehydro-L-gulonate reductase (NADH)
   2-Dehydro-L-gulonate + H+ + NADH → L-Idonate + NAD+  (cytosol)
   Genes: k141_57_191

42. L-idonate 5-dehydrogenase, EC 1.1.1.264, 1.1.1.366
   5-Dehydro-D-gluconate + H+ + NADH ⇌ L-Idonate + NAD+  (cytosol)

43. 2-dehydro-L-gulonate reductase (NADPH)
   2-Dehydro-L-gulonate + H+ + NADPH → L-Idonate + NADP+  (cytosol)
   Genes: k141_57_191

44. 2,5-diketo-D-gluconate reductase (NADH)
   2,5-diketo-D-gluconate + H+ + NADH → 5-Dehydro-D-gluconate + NAD+  (cytosol)
   Genes: k141_57_191

45. 5-dehydro-D-gluconate reductase, EC 1.1.1.69
   5-Dehydro-D-gluconate + H+ + NADPH → D-Gluconate + NADP+  (cytosol)
   Genes: k141_17_34

46. 2,5-diketo-D-gluconate reductase (NADPH), EC 1.1.1.215
   2,5-diketo-D-gluconate + H+ + NADPH → 5-Dehydro-D-gluconate + NADP+  (cytosol)
   Genes: k141_57_191

47. Deoxyribokinase, EC 2.7.1.15
   ATP + Deoxyribose → 2-Deoxy-D-ribose 5-phosphate + ADP + H+  (cytosol)
   Genes: k141_46_25

48. Deoxyribose-phosphate aldolase, EC 4.1.2.4
   2-Deoxy-D-ribose 5-phosphate → Acetaldehyde + Glyceraldehyde 3-phosphate  (cytosol)

49. D-fructose 1-phosphate phosphatase
   D-Fructose 1-phosphate + H2O → D-Fructose + Phosphate  (cytosol)
   Genes: k141_43_221 or k141_57_131

50. L-fuculose 1-phosphate aldolase, EC 4.1.2.17
   L-Fuculose 1-phosphate ⇌ Dihydroxyacetone phosphate + L-Lactaldehyde  (cytosol)
   Genes: k141_46_87

51. Alkaline phosphatase, EC 3.1.3.1, 3.1.3.2
   Dihydroxyacetone phosphate + H2O → Dihydroxyacetone + Phosphate  (cytosol)
   Genes: k141_41_39 or k141_57_131

52. Dihydroxyacetone phosphotransferase, EC 2.7.1.121
   Dihydroxyacetone + Phosphoenolpyruvate → Dihydroxyacetone phosphate + Pyruvate  (cytosol)
   Genes: k141_40_6

53. Glycerol-3-phosphate dehydrogenase (NADP), EC 1.1.1.94
   Glycerol 3-phosphate + NADP+ ⇌ Dihydroxyacetone phosphate + H+ + NADPH  (cytosol)
   Genes: k141_29_72

54. Beta-fructofuranosidase, EC 3.2.1.26
   H2O + Sucrose 6-phosphate → D-Fructose + D-Glucose 6-phosphate  (cytosol)
   Genes: k141_43_41

55. Glycerol 2-phosphate phosphatase (periplasmic), EC 3.1.3.19
   Glycerol 2-phosphate + H2O → Glycerol + Phosphate  (periplasm)
   Genes: k141_41_39

56. Glycerol-3-phosphatase, EC 3.1.3.2, 3.1.3.21
   Glycerol 3-phosphate + H2O → Glycerol + Phosphate  (cytosol)
   Genes: k141_61_199

57. A-galactosidase (melibiose), EC 3.2.1.22
   H2O + Melibiose → D-Galactose + D-Glucose  (cytosol)
   Genes: k141_31_42 or k141_41_52 or k141_45_9

58. Galactokinase, EC 2.7.1.6
   ATP + D-Galactose ⇌ ADP + Alpha-D-Galactose 1-phosphate + H+  (cytosol)
   Genes: k141_31_44

59. UDPglucose--hexose-1-phosphate uridylyltransferase, EC 2.7.7.12
   Alpha-D-Galactose 1-phosphate + UDPglucose ⇌ D-Glucose 1-phosphate + UDPgalactose  (cytosol)
   Genes: k141_31_45

60. Maltodextrin phosphorylase (maltopentaose), EC 2.4.1.1
   Maltopentaose + Phosphate ⇌ D-Glucose 1-phosphate + Maltotetraose  (cytosol)
   Genes: k141_51_39

61. Maltodextrin phosphorylase (maltohexaose), EC 2.4.1.1
   Maltohexaose + Phosphate ⇌ D-Glucose 1-phosphate + Maltopentaose  (cytosol)
   Genes: k141_51_39

62. Maltodextrin phosphorylase (maltoheptaose), EC 2.4.1.1
   Maltoheptaose + Phosphate ⇌ D-Glucose 1-phosphate + Maltohexaose  (cytosol)
   Genes: k141_51_39

63. Amylomaltase (maltohexaose), EC 2.4.1.25
   Maltose + Maltohexaose → D-Glucose + Maltoheptaose  (cytosol)
   Genes: k141_41_53 or k141_61_55

64. Maltodextrin glucosidase (maltoheptaose), EC 3.2.1.20
   H2O + Maltoheptaose → D-Glucose + Maltohexaose  (cytosol)
   Genes: k141_31_42 or k141_41_52 or k141_45_4

65. Maltodextrin glucosidase (maltohexaose), EC 3.2.1.20
   H2O + Maltohexaose → D-Glucose + Maltopentaose  (cytosol)
   Genes: k141_31_42 or k141_41_52 or k141_45_4

66. Amylomaltase (maltopentaose), EC 2.4.1.25
   Maltose + Maltopentaose → D-Glucose + Maltohexaose  (cytosol)
   Genes: k141_41_53 or k141_61_55

67. Maltodextrin glucosidase (maltopentaose), EC 3.2.1.20, 3.2.1.74
   H2O + Maltopentaose → D-Glucose + Maltotetraose  (cytosol)
   Genes: k141_31_42 or k141_41_52 or k141_45_4

68. Amylomaltase (maltotetraose), EC 2.4.1.25
   Maltose + Maltotetraose → D-Glucose + Maltopentaose  (cytosol)
   Genes: k141_41_53 or k141_61_55

69. Maltodextrin glucosidase (maltotetraose)
   H2O + Maltotetraose → D-Glucose + Maltotriose  (cytosol)
   Genes: k141_31_42 or k141_41_52 or k141_45_4

70. Amylomaltase (maltotriose), EC 2.4.1.25
   Maltose + Maltotriose → D-Glucose + Maltotetraose  (cytosol)
   Genes: k141_41_53 or k141_61_55

71. Maltodextrin glucosidase (maltotriose), EC 3.2.1.20
   H2O + Maltotriose → D-Glucose + Maltose  (cytosol)
   Genes: k141_31_42 or k141_41_52 or k141_45_32 or k141_45_4

72. Maltose trehalose isomerase, EC 5.4.99.16
   Trehalose ⇌ Maltose  (cytosol)
   Genes: k141_41_52 or k141_41_54 or k141_45_4

73. UDPglucose 4-epimerase, EC 5.1.3.2
   UDPglucose ⇌ UDPgalactose  (cytosol)
   Genes: k141_61_135

74. Galactitol-1-phosphate dehydrogenase, EC 1.1.1.251
   Galactitol 1-phosphate + NAD+ ⇌ H+ + NADH + D-Tagatose 6-phosphate  (cytosol)
   Genes: k141_61_59

75. Hydroxypyruvate reductase (NADH), EC 1.1.1.26, 1.1.1.29, 1.1.1.81
   H+ + Hydroxypyruvate + NADH → (R)-Glycerate + NAD+  (cytosol)
   Genes: k141_43_101 or k141_43_96 or k141_57_191

76. Hydroxypyruvate reductase (NADPH), EC 1.1.1.79, 1.1.1.81
   H+ + Hydroxypyruvate + NADPH → (R)-Glycerate + NADP+  (cytosol)
   Genes: k141_43_101 or k141_57_191

77. Acetyl-CoA:hexanoate-CoA transferase, EC 2.8.3.8
   Acetyl-CoA + Hexanoate (n-C6:0) → Acetate + Hexanoyl-CoA (n-C6:0CoA)  (cytosol)

78. B-galactosidase, EC 3.2.1.108, 3.2.1.23
   H2O + Lactose → D-Galactose + D-Glucose  (cytosol)
   Genes: k141_2_6 or k141_45_16 or k141_55_4

79. B-galactosidase, EC 3.2.1.108, 3.2.1.23
   H2O + Lactose → D-Galactose + D-Glucose  (periplasm)
   Genes: k141_55_10

80. Malate decarboxylating oxidoreductase (decarboxylating), EC 1.1.1.83
   D-Malate + NAD+ → CO2 + NADH + Pyruvate  (cytosol)
   Genes: k141_31_53

81. 3-Methylbutanoyl-CoA:(acceptor) 2,3-oxidoreductase, EC 1.3.8.4, 1.3.8.7, 1.3.99.10
   FAD + Isovaleryl-CoA ⇌ 3-Methylbut-2-enoyl-CoA + FADH2  (cytosol)

82. 2-methylcitrate dehydratase, EC 4.2.1.79
   2-Methylcitrate → Cis-2-Methylaconitate + H2O  (cytosol)

83. 2-methylisocitrate dehydratase, EC 4.2.1.99
   Cis-2-Methylaconitate + H2O ⇌ Methylisocitrate  (cytosol)
   Genes: k141_43_161

84. Methylmalonyl-CoA decarboxylase, EC 4.1.1.41, 4.1.1.9
   H+ + (S)-Methylmalonyl-CoA → CO2 + Propanoyl-CoA  (cytosol)
   Genes: k141_29_2

85. Phosphate acetyltransferase, EC 2.3.1.222, 2.3.1.8
   Phosphate + Propanoyl-CoA → CoA + Propanoyl phosphate  (cytosol)
   Genes: k141_35_137

86. Propionate kinase, EC 2.7.2.15
   ADP + Propanoyl phosphate ⇌ ATP + Propionate (n-C3:0)  (cytosol)
   Genes: k141_35_136

87. 2-Oxobutanoate formate lyase, EC 2.3.1.54
   2-Oxobutanoate + CoA → Formate + Propanoyl-CoA  (cytosol)
   Genes: k141_43_225 or k141_55_23 or (k141_43_225 and k141_43_226)

88. Phosphoglycolate phosphatase, EC 3.1.3.18
   2-Phosphoglycolate + H2O → Glycolate + Phosphate  (cytosol)
   Genes: k141_41_25

89. Phosphomannomutase, EC 5.4.2.8
   D-Mannose 1-phosphate ⇌ D-Mannose 6-phosphate  (cytosol)
   Genes: k141_31_5 or k141_35_108 or k141_61_109

90. Mannose 6-phosphate phosphatase
   H2O + D-Mannose 6-phosphate → D-Mannose + Phosphate  (cytosol)
   Genes: k141_43_221 or k141_61_199

91. Propane-1,2-diol:NADP+ 1-oxidoreductase, EC 1.1.1
   H+ + D-Lactaldehyde + NADPH → (R)-Propane-1,2-diol + NADP+  (cytosol)
   Genes: k141_43_49 or k141_46_97

92. Ribose 5-phosphate phosphatase
   H2O + Alpha-D-Ribose 5-phosphate → Phosphate + D-Ribose  (periplasm)
   Genes: k141_41_39

93. Ribulose-5-Phosphate Phosphatase
   H2O + D-Ribulose 5-phosphate → Phosphate + D-Ribulose  (cytosol)
   Genes: k141_57_131

94. Sucrose hydrolyzing enzyme, EC 2.4.1.10, 2.4.1.4, 2.4.1.9, 3.2.1.10, 3.2.1.20, 3.2.1.26, 3.2.1.48
   H2O + Sucrose → D-Fructose + D-Glucose  (cytosol)
   Genes: k141_43_41 or k141_45_4

95. Trehalose-6-phosphate hydrolase, EC 3.2.1.122, 3.2.1.93
   H2O + Alpha,alpha'-Trehalose 6-phosphate → D-Glucose 6-phosphate + D-Glucose  (cytosol)
   Genes: k141_45_4

96. Uridine hydrolase, EC 3.2.2.3
   H2O + Uridine → D-Ribose + Uracil  (cytosol)
   Genes: k141_43_26

97. Xylose isomerase, EC 5.3.1.5
   D-Xylose ⇌ D-Xylulose  (cytosol)
   Genes: k141_61_156

98. Xylulokinase, EC 2.7.1.17
   ATP + D-Xylulose → ADP + H+ + D-Xylulose 5-phosphate  (cytosol)
   Genes: k141_46_86 or k141_61_166